Pyrimidine catabolism in Desulfitobacterium hafniense PCP 1
Subsystem of AGORA2 Desulfitobacterium hafniense PCP 1, a genome-scale metabolic model of Desulfitobacterium hafniense PCP 1, version 2.01. It holds 12 reactions and 11 genes.

reaction | equation | compartment | EC | gene rule | PMID
DCMPDA: DCMP Deaminase | dCMP + H2O + H+ <-> dUMP + Ammonium | cytosol | 3.5.4.12 | A37Y_RS0126490 | -
NTD1: 5-Nucleotidase (dUMP) | dUMP + H2O -> Deoxyuridine + phosphate | cytosol | 3.1.3.5, 3.1.3.89 | A37Y_RS0109740 | -
DCYTD: Deoxycytidine Deaminase | Deoxycytidine + H2O + H+ -> Deoxyuridine + Ammonium | cytosol | 3.5.4.5 | A37Y_RS0119325 | -
DHPM1: Dihydropyrimidinase (5, 6-Dihydrouracil) | 5,6-dihydrouracil + H2O -> N-carbamoyl-beta-alaninate + H+ | cytosol | 3.5.2.2 | A37Y_RS0112090 or A37Y_RS0109835 or A37Y_RS0110720 | -
UPPN: B-Ureidopropionase | N-carbamoyl-beta-alaninate + H2O + 2 H+ -> beta-alanine + CO2 + Ammonium | cytosol | 3.5.1.6 | A37Y_RS0112075 or A37Y_RS0112055 | -
DHPM2: Dihydropyrimidinase (Dihydrothymine) | 5,6-dihydrothymine + H2O -> 3-Ureidoisobutyrate + H+ | cytosol | 3.5.2.2 | A37Y_RS0110720 or A37Y_RS0109835 or A37Y_RS0112090 | -
BUP2: Beta-Ureidopropionase (D-3-Amino-Isobutanoate Forming) | 3-Ureidoisobutyrate + H2O + 2 H+ -> D-3-Amino-isobutanoate + CO2 + Ammonium | cytosol | - | A37Y_RS0112055 or A37Y_RS0112075 | -
DUTPDP: DUTP Diphosphatase | dUTP + H2O -> dUMP + H+ + Diphosphate | cytosol | 3.6.1.-, 3.6.1.23, 3.6.1.9 | A37Y_RS0121190 | -
UP4GH: P1,P4-Bis(5-nucleosyl)-tetraphosphate nucleotidohydrolase | H2O + P1,P4-Bis(5-uridyl) tetraphosphate; UppppU <-> 2 H+ + UMP + UTP | cytosol | 3.6.1.17 | A37Y_RS0106570 | -
CYTD: Cytidine Deaminase | Cytidine + H2O + H+ -> Ammonium + Uridine | cytosol | 3.5.4.5 | A37Y_RS0119325 | -
PYNP2r: Pyrimidine-Nucleoside Phosphorylase (Uracil) | phosphate + Uridine <-> alpha-D-Ribose 1-phosphate + uracil | cytosol | 2.4.2.2, 2.4.2.3 | A37Y_RS0117965 | -
PYNP1: pyrimidine-nucleoside phosphorylase (cytosine) | cytosine + alpha-D-Ribose 1-phosphate -> Cytidine + phosphate | cytosol | 2.4.2.2 | A37Y_RS0117965 | -

Genes: A37Y_RS0112055, A37Y_RS0112075, A37Y_RS0119325, A37Y_RS0126490, A37Y_RS0112090, A37Y_RS0109835, A37Y_RS0110720, A37Y_RS0121190, A37Y_RS0109740, A37Y_RS0117965, A37Y_RS0106570